Transport, Inner Membrane in an organism or community that the file does not name
Subsystem of CP061848 (sDiegoMart/coralme), a genome-scale metabolic model of an organism or community that the file does not name. It holds 162 reactions and 151 genes.
The model file names no subsystems; reactions are grouped by the subsystem or pathway that their identifiers have in BiGG, VMH, KEGG or MetaCyc, so a group may be only a fragment of its pathway.

1. 2-Acyl-sn-glycero-3-phosphoethanolamine (n-C14:0) transporter via facilitated diffusion (periplasm)
   2-Acyl-sn-glycero-3-phosphoethanolamine (n-C14:0) [periplasm] => 2-Acyl-sn-glycero-3-phosphoethanolamine (n-C14:0) [cytosol]
   Genes: G_PA14_21750

2. 2-Acyl-sn-glycero-3-phosphoethanolamine (n-C14:1) transporter via facilitated diffusion (periplasm)
   2-Acyl-sn-glycero-3-phosphoethanolamine (n-C14:1) [periplasm] => 2-Acyl-sn-glycero-3-phosphoethanolamine (n-C14:1) [cytosol]
   Genes: G_PA14_21750

3. 2-Acyl-sn-glycero-3-phosphoglycerol (n-C14:0) transporter via facilitated diffusion (periplasm)
   2-Acyl-sn-glycero-3-phosphoglycerol (n-C14:0) [periplasm] => 2-Acyl-sn-glycero-3-phosphoglycerol (n-C14:0) [cytosol]
   Genes: G_PA14_21750

4. 2-Acyl-sn-glycero-3-phosphoglycerol (n-C14:1) transporter via facilitated diffusion (periplasm)
   2-Acyl-sn-glycero-3-phosphoglycerol (n-C14:1) [periplasm] => 2-Acyl-sn-glycero-3-phosphoglycerol (n-C14:1) [cytosol]
   Genes: G_PA14_21750

5. 2 ketogluconate transporter
   H+ [periplasm] + 2-Dehydro-D-gluconate [periplasm] => H+ [cytosol] + 2-Dehydro-D-gluconate [cytosol]
   Genes: G_PA14_35330

6. 3,4DHBZ1t LPAREN pp RPAREN
   H+ [periplasm] + 3,4-Dihydroxybenzoate [periplasm] <=> H+ [cytosol] + 3,4-Dihydroxybenzoate [cytosol]
   Genes: G_PA14_02900

7. H+/Isovalerate symport (periplasm)
   H+ [periplasm] + 3-Methylbutanoic acid [periplasm] => H+ [cytosol] + 3-Methylbutanoic acid [cytosol]

8. 3OXOADPt LPAREN pp RPAREN
   H+ [periplasm] + 3-Oxoadipate [periplasm] <=> H+ [cytosol] + 3-Oxoadipate [cytosol]
   Genes: G_PA14_02810

9. 4-aminobutyrate transport in via proton symport (periplasm)
   H+ [periplasm] + 4-Aminobutanoate [periplasm] => H+ [cytosol] + 4-Aminobutanoate [cytosol]
   Genes: G_PA14_01580

10. Na+/Acetate symport (periplasm)
   Sodium [periplasm] + Acetate [periplasm] <=> Sodium [cytosol] + Acetate [cytosol]
   Genes: G_PA14_22350

11. Adenine transport via proton symport (reversible) (periplasm)
   H+ [periplasm] + Adenine [periplasm] <=> H+ [cytosol] + Adenine [cytosol]
   Genes: G_PA14_62440

12. 2-oxoglutarate reversible transport via symport (periplasm)
   H+ [periplasm] + 2-Oxoglutarate [periplasm] <=> H+ [cytosol] + 2-Oxoglutarate [cytosol]
   Genes: G_PA14_72960

13. L-alanine transport via ABC system (periplasm)
   ATP [cytosol] + H2O [cytosol] + L-Alanine [periplasm] => ADP [cytosol] + Phosphate [cytosol] + H+ [cytosol] + L-Alanine [cytosol]
   Genes: G_PA14_09180 or (G_PA14_09180 and G_PA14_64280)

14. D-alanyl-D-alanine (DalaDala) transport via ABC system (periplasm)
   ATP [cytosol] + H2O [cytosol] + D-Alanyl-D-alanine [periplasm] => ADP [cytosol] + Phosphate [cytosol] + H+ [cytosol] + D-Alanyl-D-alanine [cytosol]
   Genes: (G_PA14_58420 or G_PA14_58350) and G_PA14_58440 and G_PA14_58450 and G_PA14_58470 and G_PA14_58490

15. L-alanine transport in via sodium symport (periplasm)
   Sodium [periplasm] + L-Alanine [periplasm] => Sodium [cytosol] + L-Alanine [cytosol]
   Genes: G_PA14_35460

16. Allantoin transport in via proton symport (periplasm)
   H+ [periplasm] + Allantoin [periplasm] <=> H+ [cytosol] + Allantoin [cytosol]
   Genes: G_PA14_06230

17. L-arabinose transport via proton antiport (periplasm)
   H+ [periplasm] + L-Arabinose [cytosol] => H+ [cytosol] + L-Arabinose [periplasm]
   Genes: G_PA14_10750

18. L-aspartate transport via ABC system (periplasm), EC 3.6.3.21, 3.6.3.-
   ATP [cytosol] + H2O [cytosol] + L-Aspartate [periplasm] => ADP [cytosol] + Phosphate [cytosol] + H+ [cytosol] + L-Aspartate [cytosol]
   Genes: G_PA14_46910 and G_PA14_46920 and G_PA14_46950 and G_PA14_46930

19. Butanesulfonate transport via ABC system (periplasm), EC 3.6.3.-, 3.6.3.36
   ATP [cytosol] + H2O [cytosol] + Butanesulfonate [periplasm] => ADP [cytosol] + Phosphate [cytosol] + H+ [cytosol] + Butanesulfonate [cytosol]
   Genes: G_PA14_19540 and G_PA14_19580 and G_PA14_19570

20. Butyrate transport via proton symport, reversible (periplasm)
   H+ [periplasm] + Butyrate (n-C4:0) [periplasm] <=> H+ [cytosol] + Butyrate (n-C4:0) [cytosol]
   Genes: G_PA14_38610

21. L-Cysteinylglycine (Cys-Gly) transport via ABC system (periplasm)
   ATP [cytosol] + H2O [cytosol] + Cys-Gly [periplasm] => ADP [cytosol] + Phosphate [cytosol] + H+ [cytosol] + Cys-Gly [cytosol]
   Genes: (G_PA14_58420 or G_PA14_58350) and G_PA14_58440 and G_PA14_58450 and G_PA14_58470 and G_PA14_58490

22. Choline transport via ABC system (periplasm), EC 3.6.3.32
   ATP [cytosol] + H2O [cytosol] + Choline [periplasm] => ADP [cytosol] + Phosphate [cytosol] + H+ [cytosol] + Choline [cytosol]
   Genes: G_PA14_71000 and G_PA14_71020 and G_PA14_71030

23. Choline transport via proton symport (periplasm)
   H+ [periplasm] + Choline [periplasm] => H+ [cytosol] + Choline [cytosol]
   Genes: G_PA14_12990 or G_PA14_70980

24. Citrate proton symport periplasm
   H+ [periplasm] + Citrate [periplasm] => H+ [cytosol] + Citrate [cytosol]
   Genes: G_PA14_72170

25. CO2 transporter via diffusion (periplasm)
   CO2 [periplasm] <=> CO2 [cytosol]
   Genes: G_PA_s0001

26. L-carnitine outward transport (H+ antiport)
   H+ [periplasm] + L-Carnitine [periplasm] <=> H+ [cytosol] + L-Carnitine [cytosol]
   Genes: G_PA14_56470

27. Chromate transport via ABC system (periplasm), EC 3.6.3.25
   ATP [cytosol] + H2O [cytosol] + Chromate [periplasm] => ADP [cytosol] + Phosphate [cytosol] + H+ [cytosol] + Chromate [cytosol]
   Genes: (G_PA14_03650 and G_PA14_03700 and G_PA14_03680 and G_PA14_03670) or (G_PA14_03650 and G_PA14_03680 and G_PA14_03670 and G_PA14_45110)

28. Cytosine transport in via proton symport (periplasm)
   H+ [periplasm] + Cytosine [periplasm] => H+ [cytosol] + Cytosine [cytosol]
   Genes: G_PA14_46100

29. Cronobetaine outward transport (H+ antiport)
   H+ [periplasm] + Crotonobetaine [periplasm] <=> H+ [cytosol] + Crotonobetaine [cytosol]
   Genes: G_PA14_56470

30. Cyanate transport via proton symport (periplasm)
   H+ [periplasm] + Cyanate [periplasm] => H+ [cytosol] + Cyanate [cytosol]
   Genes: G_PA14_32330

31. D-alanine transport in via proton symport (periplasm)
   H+ [periplasm] + D-Alanine [periplasm] => H+ [cytosol] + D-Alanine [cytosol]

32. D-arabinose transport via proton antiport (periplasm)
   H+ [periplasm] + D Arabinose [cytosol] => H+ [cytosol] + D Arabinose [periplasm]
   Genes: G_PA14_10750

33. D-lactate transport via proton symport (periplasm), EC 2.7.8.-
   H+ [periplasm] + D-Lactate [periplasm] <=> H+ [cytosol] + D-Lactate [cytosol]
   Genes: G_PA14_63080

34. Deoxy D ribose transport via proton symport periplasm
   H+ [periplasm] + Deoxyribose [periplasm] <=> H+ [cytosol] + Deoxyribose [cytosol]

35. Ethanesulfonate transport via ABC system (periplasm), EC 3.6.3.-, 3.6.3.36
   ATP [cytosol] + H2O [cytosol] + Ethanesulfonate [periplasm] => ADP [cytosol] + Phosphate [cytosol] + H+ [cytosol] + Ethanesulfonate [cytosol]
   Genes: G_PA14_19540 and G_PA14_19580 and G_PA14_19570

36. Ethanol reversible transport via diffusion (periplasm)
   Ethanol [periplasm] <=> Ethanol [cytosol]
   Genes: G_PA_s0001

37. Enterochelin transport2 via ABC system periplasm
   ATP [cytosol] + H2O [cytosol] + Enterochelin [cytosol] => ADP [cytosol] + Phosphate [cytosol] + H+ [cytosol] + Enterochelin [periplasm]

38. Enterochelin transport (secretion)
   H+ [periplasm] + Enterochelin [cytosol] => H+ [cytosol] + Enterochelin [periplasm]
   Genes: G_PA14_29210 or G_PA14_61170

39. Fumarate transport via proton symport (2 H) (periplasm)
   2 H+ [periplasm] + Fumarate [periplasm] => 2 H+ [cytosol] + Fumarate [cytosol]
   Genes: G_PA14_01460 or G_PA14_49130

40. Sn-glycerol-3-phosphocholine transport via ABC system (periplasm)
   ATP [cytosol] + H2O [cytosol] + Sn-Glycero-3-phosphocholine [periplasm] => ADP [cytosol] + Phosphate [cytosol] + H+ [cytosol] + Sn-Glycero-3-phosphocholine [cytosol]

41. Sn-glycerol-3-phosphoethanolamine transport via ABC system (periplasm)
   ATP [cytosol] + H2O [cytosol] + Sn-Glycero-3-phosphoethanolamine [periplasm] => ADP [cytosol] + Phosphate [cytosol] + H+ [cytosol] + Sn-Glycero-3-phosphoethanolamine [cytosol]

42. Sn-glycerol-3-phosphoglycerol transport via ABC system (periplasm)
   ATP [cytosol] + H2O [cytosol] + Glycerophosphoglycerol [periplasm] => ADP [cytosol] + Phosphate [cytosol] + H+ [cytosol] + Glycerophosphoglycerol [cytosol]

43. Sn-glycerol-3-phosphoethanolamine transport via ABC system (periplasm)
   ATP [cytosol] + H2O [cytosol] + Sn-Glycero-3-phospho-1-inositol [periplasm] => ADP [cytosol] + Phosphate [cytosol] + H+ [cytosol] + Sn-Glycero-3-phospho-1-inositol [cytosol]

44. Sn-glycerol-3-phosphoserine transport via ABC system (periplasm)
   ATP [cytosol] + H2O [cytosol] + Glycerophosphoserine [periplasm] => ADP [cytosol] + Phosphate [cytosol] + H+ [cytosol] + Glycerophosphoserine [cytosol]

45. D-galactose transport via ABC system (periplasm), EC 3.6.3.17
   ATP [cytosol] + H2O [cytosol] + D-Galactose [periplasm] => ADP [cytosol] + Phosphate [cytosol] + H+ [cytosol] + D-Galactose [cytosol]

46. D-glucose transport via ABC system (periplasm), EC 3.6.3.17
   ATP [cytosol] + H2O [cytosol] + D-Glucose [periplasm] => ADP [cytosol] + Phosphate [cytosol] + D-Glucose [cytosol] + H+ [cytosol]
   Genes: G_PA14_22980 and G_PA14_22990 and G_PA14_23000 and G_PA14_23010

47. D-gluconate transport via proton symport, reversible (periplasm)
   H+ [periplasm] + D-Gluconate [periplasm] <=> H+ [cytosol] + D-Gluconate [cytosol]
   Genes: G_PA14_34630

48. L-glutamate transport via ABC system (periplasm), EC 3.6.3.21, 3.6.3.-
   ATP [cytosol] + H2O [cytosol] + L-Glutamate [periplasm] => ADP [cytosol] + L-Glutamate [cytosol] + Phosphate [cytosol] + H+ [cytosol]
   Genes: G_PA14_46910 and G_PA14_46920 and G_PA14_46950 and G_PA14_46930

49. Glyceraldehyde facilitated diffusion (periplasm)
   D-Glyceraldehyde [periplasm] <=> D-Glyceraldehyde [cytosol]
   Genes: G_PA14_17980

50. Glycine betaine transport via ABC system (periplasm), EC 3.6.3.32
   ATP [cytosol] + H2O [cytosol] + Glycine betaine [periplasm] => ADP [cytosol] + Phosphate [cytosol] + H+ [cytosol] + Glycine betaine [cytosol]
   Genes: (G_PA14_71000 and G_PA14_71020 and G_PA14_71030) or (G_PA14_22330 and G_PA14_71000 and G_PA14_71020)

51. Glycine betaine transport via proton symport (periplasm)
   H+ [periplasm] + Glycine betaine [periplasm] => H+ [cytosol] + Glycine betaine [cytosol]

52. Glycerol transport via channel (periplasm)
   Glycerol [cytosol] <=> Glycerol [periplasm]
   Genes: G_PA14_17980

53. Glycine transport in via proton symport (periplasm)
   H+ [periplasm] + Glycine [periplasm] => H+ [cytosol] + Glycine [cytosol]
   Genes: G_PA14_54040

54. Glycine transport in via sodium symport (periplasm)
   Sodium [periplasm] + Glycine [periplasm] => Sodium [cytosol] + Glycine [cytosol]
   Genes: G_PA14_35460

55. Guanine transport in via proton symport (periplasm)
   H+ [periplasm] + Guanine [periplasm] => H+ [cytosol] + Guanine [cytosol]
   Genes: G_PA14_44950 or G_PA14_44800 or G_PA14_04610

56. H2O transport via diffusion (periplasm)
   H2O [periplasm] <=> H2O [cytosol]
   Genes: G_PA14_11660 or G_PA_s0001

57. Hydrogen transport diffusion (periplasm)
   H2 [periplasm] <=> H2 [cytosol]

58. Hexanoate transport via proton symport, reversible (periplasm)
   H+ [periplasm] + Hexanoate (n-C6:0) [periplasm] <=> H+ [cytosol] + Hexanoate (n-C6:0) [cytosol]
   Genes: G_PA14_38610

59. L-histidine reversible transport via proton symport (periplasm)
   H+ [periplasm] + L-Histidine [periplasm] <=> H+ [cytosol] + L-Histidine [cytosol]
   Genes: G_PA14_67310

60. L-homoserineserine efflux via proton symport
   H+ [periplasm] + L-Homoserine [cytosol] => H+ [cytosol] + L-Homoserine [periplasm]
   Genes: G_PA14_46700 or G_PA14_69310

61. Isocitrate transport in via proton symport
   H+ [periplasm] + Isocitrate [periplasm] <=> H+ [cytosol] + Isocitrate [cytosol]
   Genes: G_PA14_56470 or G_PA14_72170

62. L-isoleucine transport via ABC system (periplasm)
   ATP [cytosol] + H2O [cytosol] + L-Isoleucine [periplasm] => ADP [cytosol] + Phosphate [cytosol] + H+ [cytosol] + L-Isoleucine [cytosol]
   Genes: (G_PA14_50560 and G_PA14_50550 and G_PA14_50540 and G_PA14_50530 and G_PA14_50520) or (G_PA14_64860 and G_PA14_64870 and G_PA14_64890 and G_PA14_64900 and G_PA14_64880) or G_PA14_14100

63. L-isoleucine reversible transport via proton symport (periplasm)
   H+ [periplasm] + L-Isoleucine [periplasm] <=> H+ [cytosol] + L-Isoleucine [cytosol]
   Genes: G_PA14_39050

64. Isethionate transport via ABC system (periplasm), EC 3.6.3.-, 3.6.3.36
   ATP [cytosol] + H2O [cytosol] + Isethionic acid [periplasm] => ADP [cytosol] + Phosphate [cytosol] + H+ [cytosol] + Isethionic acid [cytosol]
   Genes: G_PA14_19540 and G_PA14_19580 and G_PA14_19570

65. Lactose transport via proton aniport (periplasm)
   H+ [periplasm] + Lactose [cytosol] => H+ [cytosol] + Lactose [periplasm]
   Genes: G_PA14_10750

66. L-cysteate transport via ABC system (periplasm), EC 3.6.3.-
   ATP [cytosol] + H2O [cytosol] + L-Cysteate [periplasm] => ADP [cytosol] + Phosphate [cytosol] + H+ [cytosol] + L-Cysteate [cytosol]
   Genes: G_PA14_34510 and G_PA14_02330 and G_PA14_12960

67. L-leucine transport via ABC system (periplasm)
   ATP [cytosol] + H2O [cytosol] + L-Leucine [periplasm] => ADP [cytosol] + Phosphate [cytosol] + H+ [cytosol] + L-Leucine [cytosol]
   Genes: (G_PA14_50560 and G_PA14_50550 and G_PA14_50540 and G_PA14_50530 and G_PA14_50520) or G_PA14_14100 or (G_PA14_64860 and G_PA14_64870 and G_PA14_64890 and G_PA14_64900 and G_PA14_64880)

68. L-leucine reversible transport via proton symport (periplasm)
   H+ [periplasm] + L-Leucine [periplasm] <=> H+ [cytosol] + L-Leucine [cytosol]
   Genes: G_PA14_39050

69. L-lactate reversible transport via proton symport (periplasm), EC 2.7.8.-
   H+ [periplasm] + L-Lactate [periplasm] <=> H+ [cytosol] + L-Lactate [cytosol]
   Genes: G_PA14_63080

70. Malate transport via proton symport (2 H) (periplasm)
   2 H+ [periplasm] + L-Malate [periplasm] => 2 H+ [cytosol] + L-Malate [cytosol]
   Genes: G_PA14_01460 or G_PA14_49130

71. Methanol reversible transport via diffusion (periplasm)
   Methanol [periplasm] <=> Methanol [cytosol]
   Genes: G_PA_s0001

72. Methanesulfonate transport via ABC system (periplasm), EC 3.6.3.-, 3.6.3.36
   ATP [cytosol] + H2O [cytosol] + Methanesulfonate [periplasm] => ADP [cytosol] + Phosphate [cytosol] + H+ [cytosol] + Methanesulfonate [cytosol]
   Genes: G_PA14_19540 and G_PA14_19580 and G_PA14_19570

73. Ammonium transport out via K+ antiport (periplasm)
   Ammonium [periplasm] + Potassium [cytosol] => Ammonium [cytosol] + Potassium [periplasm]
   Genes: G_PA14_69795 or G_PA14_24780

74. Oxaloacetate transport via proton symport 2 H  periplasm
   2 H+ [periplasm] + Oxaloacetate [periplasm] => 2 H+ [cytosol] + Oxaloacetate [cytosol]
   Genes: G_PA14_49130 or G_PA14_01460

75. Orotate transport via proton symport (2 H) (periplasm)
   2 H+ [periplasm] + Orotate [periplasm] => 2 H+ [cytosol] + Orotate [cytosol]
   Genes: G_PA14_01460 or G_PA14_49130

76. Phosphatidate transport via ABC system (n-C12:0, periplasm), EC 3.6.3.-
   ATP [cytosol] + H2O [cytosol] + 1,2-didodecanoyl-sn-glycerol 3-phosphate [cytosol] => ADP [cytosol] + Phosphate [cytosol] + H+ [cytosol] + 1,2-didodecanoyl-sn-glycerol 3-phosphate [periplasm]
   Genes: G_PA14_66080

77. Phosphatidate transport via ABC system (n-C14:0, periplasm), EC 3.6.3.-
   ATP [cytosol] + H2O [cytosol] + 1,2-ditetradecanoyl-sn-glycerol 3-phosphate [cytosol] => ADP [cytosol] + Phosphate [cytosol] + H+ [cytosol] + 1,2-ditetradecanoyl-sn-glycerol 3-phosphate [periplasm]
   Genes: G_PA14_66080

78. Phosphatidate transport via ABC system (n-C14:1, periplasm), EC 3.6.3.-
   ATP [cytosol] + H2O [cytosol] + 1,2-ditetradec-7-enoyl-sn-glycerol 3-phosphate [cytosol] => ADP [cytosol] + Phosphate [cytosol] + H+ [cytosol] + 1,2-ditetradec-7-enoyl-sn-glycerol 3-phosphate [periplasm]
   Genes: G_PA14_66080

79. Phosphatidate transport via ABC system (n-C16:0, periplasm), EC 3.6.3.-
   ATP [cytosol] + H2O [cytosol] + 1,2-dihexadecanoyl-sn-glycerol 3-phosphate [cytosol] => ADP [cytosol] + Phosphate [cytosol] + H+ [cytosol] + 1,2-dihexadecanoyl-sn-glycerol 3-phosphate [periplasm]
   Genes: G_PA14_66080

80. Phosphatidate transport via ABC system (n-C16:1, periplasm), EC 3.6.3.-
   ATP [cytosol] + H2O [cytosol] + 1,2-dihexadec-9-enoyl-sn-glycerol 3-phosphate [cytosol] => ADP [cytosol] + Phosphate [cytosol] + H+ [cytosol] + 1,2-dihexadec-9-enoyl-sn-glycerol 3-phosphate [periplasm]
   Genes: G_PA14_66080

81. Phosphatidate transport via ABC system (n-C18:0, periplasm), EC 3.6.3.-
   ATP [cytosol] + H2O [cytosol] + 1,2-dioctadecanoyl-sn-glycerol 3-phosphate [cytosol] => ADP [cytosol] + Phosphate [cytosol] + H+ [cytosol] + 1,2-dioctadecanoyl-sn-glycerol 3-phosphate [periplasm]
   Genes: G_PA14_66080

82. Phosphatidate transport via ABC system (n-C18:1, periplasm), EC 3.6.3.-
   ATP [cytosol] + H2O [cytosol] + 1,2-dioctadec-11-enoyl-sn-glycerol 3-phosphate [cytosol] => ADP [cytosol] + Phosphate [cytosol] + H+ [cytosol] + 1,2-dioctadec-11-enoyl-sn-glycerol 3-phosphate [periplasm]
   Genes: G_PA14_66080

83. Phosphatidylethanolamine transport via ABC system (n-C12:0, periplasm), EC 3.6.3.-
   ATP [cytosol] + H2O [cytosol] + Phosphatidylethanolamine (didodecanoyl, n-C12:0) [cytosol] => ADP [cytosol] + Phosphate [cytosol] + H+ [cytosol] + Phosphatidylethanolamine (didodecanoyl, n-C12:0) [periplasm]
   Genes: G_PA14_66080

84. Phosphatidylethanolamine transport via ABC system (n-C14:0, periplasm)
   ATP [cytosol] + H2O [cytosol] + Phosphatidylethanolamine (ditetradecanoyl, n-C14:0) [cytosol] => ADP [cytosol] + Phosphate [cytosol] + H+ [cytosol] + Phosphatidylethanolamine (ditetradecanoyl, n-C14:0) [periplasm]
   Genes: G_PA14_22440 or G_PA14_49970

85. Phosphatidylethanolamine transport via ABC system (n-C14:1, periplasm)
   ATP [cytosol] + H2O [cytosol] + Phosphatidylethanolamine (ditetradec-7-enoyl, n-C14:1) [cytosol] => ADP [cytosol] + Phosphate [cytosol] + H+ [cytosol] + Phosphatidylethanolamine (ditetradec-7-enoyl, n-C14:1) [periplasm]
   Genes: G_PA14_22440 or G_PA14_49970

86. Phosphatidylethanolamine transport via ABC system (n-C16:0, periplasm), EC 3.6.3.-
   ATP [cytosol] + H2O [cytosol] + Phosphatidylethanolamine (dihexadecanoyl, n-C16:0) [cytosol] => ADP [cytosol] + Phosphate [cytosol] + H+ [cytosol] + Phosphatidylethanolamine (dihexadecanoyl, n-C16:0) [periplasm]
   Genes: G_PA14_66080

87. Phosphatidylethanolamine transport via ABC system (n-C16:1, periplasm), EC 3.6.3.-
   ATP [cytosol] + H2O [cytosol] + Phosphatidylethanolamine (dihexadec-9enoyl, n-C16:1) [cytosol] => ADP [cytosol] + Phosphate [cytosol] + H+ [cytosol] + Phosphatidylethanolamine (dihexadec-9enoyl, n-C16:1) [periplasm]
   Genes: G_PA14_66080

88. Phosphatidylethanolamine transport via ABC system (n-C18:0, periplasm), EC 3.6.3.-
   ATP [cytosol] + H2O [cytosol] + Phosphatidylethanolamine (dioctadecanoyl, n-C18:0) [cytosol] => ADP [cytosol] + Phosphate [cytosol] + H+ [cytosol] + Phosphatidylethanolamine (dioctadecanoyl, n-C18:0) [periplasm]
   Genes: G_PA14_66080

89. Phosphatidylethanolamine transport via ABC system (n-C18:1, periplasm), EC 3.6.3.-
   ATP [cytosol] + H2O [cytosol] + Phosphatidylethanolamine (dioctadec-11-enoyl, n-C18:1) [cytosol] => ADP [cytosol] + Phosphate [cytosol] + H+ [cytosol] + Phosphatidylethanolamine (dioctadec-11-enoyl, n-C18:1) [periplasm]
   Genes: G_PA14_66080

90. Phosphatidylglycerol transport via ABC system (n-C12:0, periplasm)
   ATP [cytosol] + H2O [cytosol] + Phosphatidylglycerol (didodecanoyl, n-C12:0) [cytosol] => ADP [cytosol] + Phosphate [cytosol] + H+ [cytosol] + Phosphatidylglycerol (didodecanoyl, n-C12:0) [periplasm]
   Genes: G_PA14_22440 or G_PA14_49970

91. Phosphatidylglycerol transport via ABC system (n-C14:0, periplasm)
   ATP [cytosol] + H2O [cytosol] + Phosphatidylglycerol (ditetradecanoyl, n-C14:0) [cytosol] => ADP [cytosol] + Phosphate [cytosol] + H+ [cytosol] + Phosphatidylglycerol (ditetradecanoyl, n-C14:0) [periplasm]
   Genes: G_PA14_22440 or G_PA14_49970

92. Phosphatidylglycerol transport via ABC system (n-C14:1, periplasm)
   ATP [cytosol] + H2O [cytosol] + Phosphatidylglycerol (ditetradec-7-enoyl, n-C14:1) [cytosol] => ADP [cytosol] + Phosphate [cytosol] + H+ [cytosol] + Phosphatidylglycerol (ditetradec-7-enoyl, n-C14:1) [periplasm]
   Genes: G_PA14_22440 or G_PA14_49970

93. Phosphatidylglycerol transport via ABC system (n-C16:0, periplasm), EC 3.6.3.-
   ATP [cytosol] + H2O [cytosol] + Phosphatidylglycerol (dihexadecanoyl, n-C16:0) [cytosol] => ADP [cytosol] + Phosphate [cytosol] + H+ [cytosol] + Phosphatidylglycerol (dihexadecanoyl, n-C16:0) [periplasm]
   Genes: G_PA14_66080

94. Phosphatidylglycerol transport via ABC system (n-C16:1, periplasm), EC 3.6.3.-
   ATP [cytosol] + H2O [cytosol] + Phosphatidylglycerol (dihexadec-9-enoyl, n-C16:1) [cytosol] => ADP [cytosol] + Phosphate [cytosol] + H+ [cytosol] + Phosphatidylglycerol (dihexadec-9-enoyl, n-C16:1) [periplasm]
   Genes: G_PA14_66080

95. Phosphatidylglycerol transport via ABC system (n-C18:0, periplasm), EC 3.6.3.-
   ATP [cytosol] + H2O [cytosol] + Phosphatidylglycerol (dioctadecanoyl, n-C18:0) [cytosol] => ADP [cytosol] + Phosphate [cytosol] + H+ [cytosol] + Phosphatidylglycerol (dioctadecanoyl, n-C18:0) [periplasm]
   Genes: G_PA14_66080

96. Phosphatidylglycerol transport via ABC system (n-C18:1, periplasm), EC 3.6.3.-
   ATP [cytosol] + H2O [cytosol] + Phosphatidylglycerol (dioctadec-11-enoyl, n-C18:1) [cytosol] => ADP [cytosol] + Phosphate [cytosol] + H+ [cytosol] + Phosphatidylglycerol (dioctadec-11-enoyl, n-C18:1) [periplasm]
   Genes: G_PA14_66080

97. Phosphatidylglycerophosphate transport via ABC system (n-C12:0, periplasm), EC 3.6.3.-
   ATP [cytosol] + H2O [cytosol] + Phosphatidylglycerophosphate (didodecanoyl, n-C12:0) [cytosol] => ADP [cytosol] + Phosphate [cytosol] + H+ [cytosol] + Phosphatidylglycerophosphate (didodecanoyl, n-C12:0) [periplasm]
   Genes: G_PA14_66080

98. Phosphatidylglycerophosphate transport via ABC system (n-C14:0, periplasm), EC 3.6.3.-
   ATP [cytosol] + H2O [cytosol] + Phosphatidylglycerophosphate (ditetradecanoyl, n-C14:0) [cytosol] => ADP [cytosol] + Phosphate [cytosol] + H+ [cytosol] + Phosphatidylglycerophosphate (ditetradecanoyl, n-C14:0) [periplasm]
   Genes: G_PA14_66080

99. Phosphatidylglycerophosphate transport via ABC system (n-C14:1, periplasm), EC 3.6.3.-
   ATP [cytosol] + H2O [cytosol] + Phosphatidylglycerophosphate (ditetradec-7-enoyl, n-C14:1) [cytosol] => ADP [cytosol] + Phosphate [cytosol] + H+ [cytosol] + Phosphatidylglycerophosphate (ditetradec-7-enoyl, n-C14:1) [periplasm]
   Genes: G_PA14_66080

100. Phosphatidylglycerophosphate transport via ABC system (n-C16:0, periplasm), EC 3.6.3.-
   ATP [cytosol] + H2O [cytosol] + Phosphatidylglycerophosphate (dihexadecanoyl, n-C16:0) [cytosol] => ADP [cytosol] + Phosphate [cytosol] + H+ [cytosol] + Phosphatidylglycerophosphate (dihexadecanoyl, n-C16:0) [periplasm]
   Genes: G_PA14_66080

101. Phosphatidylglycerophosphate transport via ABC system (n-C16:1, periplasm), EC 3.6.3.-
   ATP [cytosol] + H2O [cytosol] + Phosphatidylglycerophosphate (dihexadec-9-enoyl, n-C16:1) [cytosol] => ADP [cytosol] + Phosphate [cytosol] + H+ [cytosol] + Phosphatidylglycerophosphate (dihexadec-9-enoyl, n-C16:1) [periplasm]
   Genes: G_PA14_66080

102. Phosphatidylglycerophosphate transport via ABC system (n-C18:0, periplasm), EC 3.6.3.-
   ATP [cytosol] + H2O [cytosol] + Phosphatidylglycerophosphate (dioctadecanoyl, n-C18:0) [cytosol] => ADP [cytosol] + Phosphate [cytosol] + H+ [cytosol] + Phosphatidylglycerophosphate (dioctadecanoyl, n-C18:0) [periplasm]
   Genes: G_PA14_66080

103. Phosphatidylglycerophosphate transport via ABC system (n-C18:1, periplasm), EC 3.6.3.-
   ATP [cytosol] + H2O [cytosol] + Phosphatidylglycerophosphate (dioctadec-11-enoyl, n-C18:1) [cytosol] => ADP [cytosol] + Phosphate [cytosol] + H+ [cytosol] + Phosphatidylglycerophosphate (dioctadec-11-enoyl, n-C18:1) [periplasm]
   Genes: G_PA14_66080

104. Protoheme transport via ABC system (periplasm), EC 3.6.3.41
   ATP [cytosol] + H2O [cytosol] + Protoheme [cytosol] => ADP [cytosol] + Phosphate [cytosol] + H+ [cytosol] + Protoheme [periplasm]
   Genes: G_PA14_45380 and G_PA14_45370 and G_PA14_45350

105. L-phenylalanine reversible transport via proton symport (periplasm)
   H+ [periplasm] + L-Phenylalanine [periplasm] <=> H+ [cytosol] + L-Phenylalanine [cytosol]
   Genes: G_PA14_53050 or G_PA14_17740 or G_PA14_53050

106. 3-phenylpropionate transport via proton symport, reversible (periplasm)
   H+ [periplasm] + Phenylpropanoate [periplasm] <=> H+ [cytosol] + Phenylpropanoate [cytosol]
   Genes: G_PA14_42750

107. L-proline transport via ABC system (periplasm), EC 3.6.3.32
   ATP [cytosol] + H2O [cytosol] + L-Proline [periplasm] => ADP [cytosol] + Phosphate [cytosol] + H+ [cytosol] + L-Proline [cytosol]
   Genes: (G_PA14_67270 and G_PA14_67280 and G_PA14_67300) or (G_PA14_13580 and G_PA14_13590) or (G_PA14_70980 and G_PA14_71000 and G_PA14_71020 and G_PA14_71030)

108. L-Prolinylglycine (Pro-Gly) transport via ABC system (periplasm)
   ATP [cytosol] + H2O [cytosol] + L-Prolinylglycine [periplasm] => ADP [cytosol] + Phosphate [cytosol] + H+ [cytosol] + L-Prolinylglycine [cytosol]
   Genes: (G_PA14_58420 or G_PA14_58350) and G_PA14_58440 and G_PA14_58450 and G_PA14_58470 and G_PA14_58490

109. Na+/Proline-L symporter (periplasm)
   Sodium [periplasm] + L-Proline [periplasm] => Sodium [cytosol] + L-Proline [cytosol]
   Genes: G_PA14_46110 or G_PA14_54150

110. Putrescine transport via ABC system (periplasm), EC 3.6.3.31
   ATP [cytosol] + H2O [cytosol] + Putrescine [periplasm] => ADP [cytosol] + Phosphate [cytosol] + H+ [cytosol] + Putrescine [cytosol]
   Genes: (G_PA14_07870 and G_PA14_07860 and G_PA14_07890 and G_PA14_07900 and G_PA14_07870) or (G_PA14_03930 and G_PA14_03940 and G_PA14_03950 and G_PA14_03960) or (G_PA14_03920 and G_PA14_03940 and G_PA14_03950 and G_PA14_03960) or (G_PA14_03940 and G_PA14_03950 and G_PA14_03960) or (G_PA14_03940 and G_PA14_03950 and G_PA14_03960) or (G_PA14_29090 and G_PA14_03940 and G_PA14_03950 and G_PA14_03960) or (G_PA14_21910 and G_PA14_21930 and G_PA14_21920 and G_PA14_21960)

111. Putrescine transport in via proton symport
   H+ [periplasm] + Putrescine [periplasm] => H+ [cytosol] + Putrescine [cytosol]
   Genes: G_PA14_38130

112. D-ribose transport via ABC system (periplasm), EC 3.6.3.17
   ATP [cytosol] + H2O [cytosol] + D-Ribose [periplasm] => ADP [cytosol] + Phosphate [cytosol] + H+ [cytosol] + D-Ribose [cytosol]
   Genes: G_PA14_39320 and G_PA14_39350 and G_PA14_39330

113. Salmochelin S4 transport via ABC system periplasm
   ATP [cytosol] + H2O [cytosol] + Salmochelin-S4 [cytosol] => ADP [cytosol] + Phosphate [cytosol] + H+ [cytosol] + Salmochelin-S4 [periplasm]

114. L-serine via sodium symport (periplasm)
   Sodium [periplasm] + L-Serine [periplasm] => Sodium [cytosol] + L-Serine [cytosol]
   Genes: G_PA14_38110

115. Sulfite transport via ABC system (periplasm), EC 3.6.3.25
   ATP [cytosol] + H2O [cytosol] + Sulfite [periplasm] => ADP [cytosol] + Phosphate [cytosol] + H+ [cytosol] + Sulfite [cytosol]
   Genes: (G_PA14_03650 and G_PA14_03680 and G_PA14_03670 and G_PA14_45110) or (G_PA14_03650 and G_PA14_03700 and G_PA14_03680 and G_PA14_03670)

116. Spermidine transport via ABC system (periplasm), EC 3.6.3.31
   ATP [cytosol] + H2O [cytosol] + Spermidine [periplasm] => ADP [cytosol] + Phosphate [cytosol] + H+ [cytosol] + Spermidine [cytosol]
   Genes: (G_PA14_07870 and G_PA14_07860 and G_PA14_07890 and G_PA14_07900 and G_PA14_07870) or (G_PA14_03930 and G_PA14_03940 and G_PA14_03950 and G_PA14_03960) or (G_PA14_03920 and G_PA14_03940 and G_PA14_03950 and G_PA14_03960) or (G_PA14_03940 and G_PA14_03950 and G_PA14_03960) or (G_PA14_03940 and G_PA14_03950 and G_PA14_03960) or (G_PA14_29090 and G_PA14_03940 and G_PA14_03950 and G_PA14_03960) or (G_PA14_21910 and G_PA14_21930 and G_PA14_21920 and G_PA14_21960)

117. Succinate transport via proton symport (2 H) (periplasm)
   2 H+ [periplasm] + Succinate [periplasm] => 2 H+ [cytosol] + Succinate [cytosol]
   Genes: G_PA14_01460 or G_PA14_49130

118. Sulfoacetate transport via ABC system (periplasm), EC 3.6.3.-, 3.6.3.36
   ATP [cytosol] + H2O [cytosol] + Sulfoacetate [periplasm] => ADP [cytosol] + Phosphate [cytosol] + H+ [cytosol] + Sulfoacetate [cytosol]
   Genes: G_PA14_19540 and G_PA14_19580 and G_PA14_19570

119. Taurine transport via ABC system (periplasm), EC 3.6.3.36, 3.6.3.-
   ATP [cytosol] + H2O [cytosol] + Taurine [periplasm] => ADP [cytosol] + Phosphate [cytosol] + H+ [cytosol] + Taurine [cytosol]
   Genes: G_PA14_19540 and G_PA14_19580 and G_PA14_19570

120. L-tyrosine reversible transport via proton symport (periplasm)
   H+ [periplasm] + L-Tyrosine [periplasm] <=> H+ [cytosol] + L-Tyrosine [cytosol]
   Genes: G_PA14_38730 or G_PA14_53050 or G_PA14_53050

121. UHBZ1t LPAREN pp RPAREN
   H+ [periplasm] + 4-Hydroxybenzoate [periplasm] <=> H+ [cytosol] + 4-Hydroxybenzoate [cytosol]
   Genes: G_PA14_02900

122. Uridine transport in via proton symport (periplasm)
   H+ [periplasm] + Uridine [periplasm] <=> H+ [cytosol] + Uridine [cytosol]

123. L-valine transport via ABC system (periplasm)
   ATP [cytosol] + H2O [cytosol] + L-Valine [periplasm] => ADP [cytosol] + Phosphate [cytosol] + H+ [cytosol] + L-Valine [cytosol]
   Genes: (G_PA14_50560 and G_PA14_50550 and G_PA14_50540 and G_PA14_50530 and G_PA14_50520) or (G_PA14_64860 and G_PA14_64870 and G_PA14_64890 and G_PA14_64900 and G_PA14_64880)

124. L-valine reversible transport via proton symport (periplasm)
   H+ [periplasm] + L-Valine [periplasm] <=> H+ [cytosol] + L-Valine [cytosol]
   Genes: G_PA14_39050

125. Xanthine transport in via proton symport (periplasm)
   H+ [periplasm] + Xanthine [periplasm] => H+ [cytosol] + Xanthine [cytosol]
   Genes: G_PA14_04610 or G_PA14_61480 or G_PA14_44950 or G_PA14_26050

126. Pyruvate reversible transport via proton symport (periplasm)
   H+ [periplasm] + Pyruvate [periplasm] <=> H+ [cytosol] + Pyruvate [cytosol]

127. Transport of (r)-3-hydroxybutanoate [extraorganism-cytosol](passive)
   H+ [periplasm] + (R)-3-Hydroxybutanoate [periplasm] => H+ [cytosol] + (R)-3-Hydroxybutanoate [cytosol]
   Genes: G_PA14_38580

128. Ferribactin  ABC system  cytoplasm to periplasm
   ATP [cytosol] + H2O [cytosol] + Ferribactin Pputida KT2440 specific [cytosol] => ADP [cytosol] + Phosphate [cytosol] + H+ [cytosol] + Ferribactin Pputida KT2440 specific [periplasm]
   Genes: G_PA14_33690

129. Cobinamide transport via ABC system (uptake, periplasm), EC 3.6.3.33, 3.6.3.34
   ATP [cytosol] + H2O [cytosol] + Cobinamide [periplasm] => ADP [cytosol] + Phosphate [cytosol] + H+ [cytosol] + Cobinamide [cytosol]
   Genes: G_PA14_11530 and G_PA14_62280 and G_PA14_62290

130. KDO(2)-lipid IV A transport via ABC system (periplasm), EC 3.6.3.-
   ATP [cytosol] + H2O [cytosol] + Pseudomonas aeruginosa KDO2-lipidA [cytosol] => ADP [cytosol] + Phosphate [cytosol] + H+ [cytosol] + Pseudomonas aeruginosa KDO2-lipidA [periplasm]
   Genes: G_PA14_66080

131. Arsenate reversible transport via symport (periplasm)
   H+ [periplasm] + Arsenate [periplasm] <=> H+ [cytosol] + Arsenate [cytosol]
   Genes: G_PA14_55770 or G_PA14_05870

132. Nitrate transport via ABC system (periplasm), EC 3.6.3.26
   ATP [cytosol] + H2O [cytosol] + Nitrate [periplasm] => ADP [cytosol] + Phosphate [cytosol] + H+ [cytosol] + Nitrate [cytosol]
   Genes: G_PA14_34510 and G_PA14_34500 and G_PA14_34520

133. Butanediol  pasive diffusion
   R R 2 3 Butanediol [periplasm] <=> R R 2 3 Butanediol [cytosol]

134. H2s transport (periplasm)
   Hydrogen sulfide [cytosol] => Hydrogen sulfide [periplasm]

135. L-methionine transport via ABC system (periplasm)
   ATP [cytosol] + H2O [cytosol] + L-Methionine [periplasm] => ADP [cytosol] + Phosphate [cytosol] + H+ [cytosol] + L-Methionine [cytosol]
   Genes: (G_PA14_72630 and G_PA14_72620 and G_PA14_72640) or (G_PA14_34260 and G_PA14_34270 and G_PA14_34280)

136. Phosphate transport in via three Na+ symporter (periplasm)
   Phosphate [cytosol] + 3 Sodium [cytosol] => Phosphate [periplasm] + 3 Sodium [periplasm]
   Genes: G_PA14_72230

137. Uracil transport in via proton symport (periplasm)
   H+ [periplasm] + Uracil [periplasm] => H+ [cytosol] + Uracil [cytosol]
   Genes: G_PA14_61480 or G_PA14_44950 or G_PA14_04610 or G_PA14_26050

138. Shikimate transport in via proton symport (periplasm)
   H+ [periplasm] + Shikimate [periplasm] => H+ [cytosol] + Shikimate [cytosol]

139. Sulfate transport via sodium symport
   Sodium [periplasm] + Sulfate [periplasm] => Sodium [cytosol] + Sulfate [cytosol]
   Genes: G_PA14_14360

140. Adenosine transport in via proton symport (periplasm)
   H+ [periplasm] + Adenosine [periplasm] => H+ [cytosol] + Adenosine [cytosol]

141. Na+/Propionate symporter (periplasm)
   Sodium [periplasm] + Propionate (n-C3:0) [periplasm] => Sodium [cytosol] + Propionate (n-C3:0) [cytosol]

142. OxalateH antiporter  periplasm
   H+ [periplasm] + Oxalate [cytosol] => H+ [cytosol] + Oxalate [periplasm]

143. Ethanolamine transport in via proton symport
   H+ [periplasm] + Ethanolamine [periplasm] => H+ [cytosol] + Ethanolamine [cytosol]
   Genes: G_PA14_11790

144. Acetoacetate transport via proton symport  (periplasm)
   H+ [periplasm] + Acetoacetate [periplasm] <=> H+ [cytosol] + Acetoacetate [cytosol]
   Genes: G_PA14_38610

145. Beta-alanine transport in via proton symport (periplasm)
   H+ [periplasm] + Beta-Alanine [periplasm] => H+ [cytosol] + Beta-Alanine [cytosol]
   Genes: G_PA14_01580

146. D-fructose transport via PEP:Pyr PTS (periplasm)
   Phosphoenolpyruvate [cytosol] + D-Fructose [periplasm] => Pyruvate [cytosol] + D-Fructose 1-phosphate [cytosol]
   Genes: G_PA14_18250 and G_PA14_18275

147. L-glutamine transport via ABC system (periplasm), EC 3.6.3.21, 3.6.3.-
   ATP [cytosol] + H2O [cytosol] + L-Glutamine [periplasm] => ADP [cytosol] + Phosphate [cytosol] + H+ [cytosol] + L-Glutamine [cytosol]
   Genes: (G_PA14_46910 and G_PA14_46920 and G_PA14_46950 and G_PA14_46930) or (G_PA14_67030 and G_PA14_67040 and G_PA14_67050)

148. Sucrose transport via PEP:Pyr  (periplasm)
   Phosphoenolpyruvate [cytosol] + Sucrose [periplasm] => Pyruvate [cytosol] + Sucrose 6-phosphate [cytosol]

149. Toluene transport via diffusion
   Toluene [periplasm] <=> Toluene [cytosol]

150. L-arginine transport via ABC system (periplasm), EC 3.6.3.21, 3.6.3.-
   ATP [cytosol] + H2O [cytosol] + L-Arginine [periplasm] => ADP [cytosol] + Phosphate [cytosol] + H+ [cytosol] + L-Arginine [cytosol]
   Genes: G_PA14_26210 and G_PA14_52770 and G_PA14_52780 and G_PA14_52790

151. Arginine/ornithine antiporter (periplasm)
   Ornithine [cytosol] + L-Arginine [periplasm] <=> L-Arginine [cytosol] + Ornithine [periplasm]
   Genes: G_PA14_68300

152. L-arginine transport out via proton antiport (cytoplasm to periplasm)
   H+ [periplasm] + L-Arginine [cytosol] => H+ [cytosol] + L-Arginine [periplasm]
   Genes: G_PA14_65850

153. Ornithine transport via ABC system (periplasm), EC 3.6.3.21, 3.6.3.-
   ATP [cytosol] + H2O [cytosol] + Ornithine [periplasm] => ADP [cytosol] + Phosphate [cytosol] + H+ [cytosol] + Ornithine [cytosol]
   Genes: (G_PA14_26210 and G_PA14_52770 and G_PA14_52780 and G_PA14_52790) or (G_PA14_68090 and G_PA14_68080 and G_PA14_68070 and G_PA14_68060)

154. Glutathione export via ABC system (cytoplasm to periplasm)
   ATP [cytosol] + H2O [cytosol] + Reduced glutathione [cytosol] => ADP [cytosol] + Phosphate [cytosol] + H+ [cytosol] + Reduced glutathione [periplasm]

155. Reduced glutathione via ABC system (periplasm)
   ATP [cytosol] + H2O [cytosol] + Reduced glutathione [periplasm] => ADP [cytosol] + Phosphate [cytosol] + H+ [cytosol] + Reduced glutathione [cytosol]

156. L-lysine transport via ABC system (periplasm), EC 3.6.3.21, 3.6.3.-
   ATP [cytosol] + H2O [cytosol] + L-Lysine [periplasm] => ADP [cytosol] + Phosphate [cytosol] + H+ [cytosol] + L-Lysine [cytosol]
   Genes: (G_PA14_26210 and G_PA14_52770 and G_PA14_52780 and G_PA14_52790) or (G_PA14_68090 and G_PA14_68080 and G_PA14_68070 and G_PA14_68060)

157. L-lysine transport out via proton antiport (cytoplasm to periplasm)
   H+ [periplasm] + L-Lysine [cytosol] => H+ [cytosol] + L-Lysine [periplasm]
   Genes: G_PA14_56770

158. Melibiose transport in via symport (periplasm)
   H+ [periplasm] + Melibiose [periplasm] => H+ [cytosol] + Melibiose [cytosol]

159. Melibiose transport in via antiport (periplasm)
   H+ [periplasm] + Melibiose [cytosol] => H+ [cytosol] + Melibiose [periplasm]
   Genes: G_PA14_10750

160. L-threonine transport via ABC system (periplasm)
   ATP [cytosol] + H2O [cytosol] + L-Threonine [periplasm] => ADP [cytosol] + Phosphate [cytosol] + H+ [cytosol] + L-Threonine [cytosol]
   Genes: G_PA14_50560 and G_PA14_50550 and G_PA14_50540 and G_PA14_50530 and G_PA14_50520

161. L-threonine efflux transport via proton antiport (periplasm)
   H+ [periplasm] + L-Threonine [cytosol] => H+ [cytosol] + L-Threonine [periplasm]
   Genes: G_PA14_46700

162. L-threonine  via sodium symport (periplasm)
   Sodium [periplasm] + L-Threonine [periplasm] => Sodium [cytosol] + L-Threonine [cytosol]
   Genes: G_PA14_38110

Genes: G_PA14_21750, G_PA14_35330, G_PA14_02900, G_PA14_02810, G_PA14_01580, G_PA14_22350, G_PA14_62440, G_PA14_72960, G_PA14_09180, G_PA14_64280, G_PA14_58420, G_PA14_58350, G_PA14_58440, G_PA14_58450, G_PA14_58470, G_PA14_58490, G_PA14_35460, G_PA14_06230, G_PA14_10750, G_PA14_26210, G_PA14_52770, G_PA14_52780, G_PA14_52790, G_PA14_68300, G_PA14_65850, G_PA14_46910, G_PA14_46920, G_PA14_46950, G_PA14_46930, G_PA14_19540, G_PA14_19580, G_PA14_19570, G_PA14_38610, G_PA14_71000, G_PA14_71020, G_PA14_71030, G_PA14_12990, G_PA14_70980, G_PA14_72170, G_PA_s0001, G_PA14_56470, G_PA14_03650, G_PA14_03700, G_PA14_03680, G_PA14_03670, G_PA14_45110, G_PA14_46100, G_PA14_32330, G_PA14_63080, G_PA14_29210, G_PA14_61170, G_PA14_01460, G_PA14_49130, G_PA14_22980, G_PA14_22990, G_PA14_23000, G_PA14_23010, G_PA14_34630, G_PA14_17980, G_PA14_22330, G_PA14_54040, G_PA14_44950, G_PA14_44800, G_PA14_04610, G_PA14_11660, G_PA14_67310, G_PA14_46700, G_PA14_69310, G_PA14_50560, G_PA14_50550, G_PA14_50540, G_PA14_50530, G_PA14_50520, G_PA14_64860, G_PA14_64870, G_PA14_64890, G_PA14_64900, G_PA14_64880, G_PA14_14100, G_PA14_39050, G_PA14_34510, G_PA14_02330, G_PA14_12960, G_PA14_68090, G_PA14_68080, G_PA14_68070, G_PA14_68060, G_PA14_56770, G_PA14_69795, G_PA14_24780, G_PA14_66080, G_PA14_22440, G_PA14_49970, G_PA14_45380, G_PA14_45370, G_PA14_45350, G_PA14_53050, G_PA14_17740, G_PA14_42750, G_PA14_67270, G_PA14_67280, G_PA14_67300, G_PA14_13580, G_PA14_13590, G_PA14_46110, G_PA14_54150, G_PA14_07870, G_PA14_07860, G_PA14_07890, G_PA14_07900, G_PA14_03930, G_PA14_03940, G_PA14_03950, G_PA14_03960, G_PA14_03920, G_PA14_29090, G_PA14_21910, G_PA14_21930, G_PA14_21920, G_PA14_21960, G_PA14_38130, G_PA14_39320, G_PA14_39350, G_PA14_39330, G_PA14_38110, G_PA14_38730, G_PA14_61480, G_PA14_26050, G_PA14_38580, G_PA14_33690, G_PA14_11530, G_PA14_62280, G_PA14_62290, G_PA14_55770, G_PA14_05870, G_PA14_34500, G_PA14_34520, G_PA14_72630, G_PA14_72620, G_PA14_72640, G_PA14_34260, G_PA14_34270, G_PA14_34280, G_PA14_72230, G_PA14_14360, G_PA14_11790, G_PA14_18250, G_PA14_18275, G_PA14_67030, G_PA14_67040, G_PA14_67050